A KEGG organism pathway
Organism: Enterobacter hormaechei subsp. hoffmannii ECNIH3 (Prokaryotes > Bacteria > Enterobacteria > Enterobacter)
Derived from the reference map by orthology, which does not show that the pathway is active here.

Genes
  ECNIH3_12715: long-chain fatty acid--CoA ligase [K01897; EC 6.2.1.3]
  nudC (ECNIH3_01475): NADH pyrophosphatase [K03426; EC 3.6.1.22]
  ECNIH3_08465: isocitrate dehydrogenase [K00031; EC 1.1.1.42]
  katE (ECNIH3_08785): hydroperoxidase [K03781; EC 1.11.1.6]
  ECNIH3_09395: superoxide dismutase [K04565; EC 1.15.1.1]
  ECNIH3_09345: superoxide dismutase [K04564; EC 1.15.1.1]
  ECNIH3_21650: superoxide dismutase [K04564; EC 1.15.1.1]

The pathway described above: Peroxisome - Enterobacter hormaechei subsp. hoffmannii ECNIH3
KEGG pathway ecla04146
Class: Cellular Processes > Transport and catabolism
